Vitamin B6 metabolism in Calditerrivibrio nitroreducens DSM 19672
Subsystem of KBase model GCF_000183405.1, a genome-scale metabolic model of Calditerrivibrio nitroreducens DSM 19672. It holds 5 reactions and 4 genes.
The model file names no subsystems; reactions are grouped by the subsystem or pathway that their identifiers have in BiGG, VMH, KEGG or MetaCyc, so a group may be only a fragment of its pathway.

1. pyridoxine 5'-phosphate synthase, EC 2.6.99.2
   1-deoxy-D-xylulose5-phosphate + 3-Amino-2-oxopropyl phosphate → 2 H2O + Phosphate + H+ + Pyridoxine phosphate  (cytosol)
   Genes: CALNI_RS07260

2. D-erythrose 4-phosphate:NAD+ oxidoreductase, EC 1.2.1.72
   H2O + NAD + D-Erythrose4-phosphate → NADH + 2 H+ + 4-Phosphoerythronate  (cytosol)
   Genes: CALNI_RS08045

3. NAD-dependent threonine 4-phosphate dehydrogenase, EC 1.1.1.262
   NAD + 4-(Phosphonooxy)-threonine ⇌ NADH + H+ + 2-Amino-3-oxo-4-phosphonooxybutyrate  (cytosol)
   Genes: CALNI_RS03855

4. O-Phospho-4-hydroxy-L-threonine phospho-lyase (adding water), EC 4.2.3.1
   H2O + 4-(Phosphonooxy)-threonine → Phosphate + 4-Hydroxy-L-threonine  (cytosol)
   Genes: CALNI_RS06205

5. Pyridoxal 5-phosphate synthase
   L-Glutamine + Glyceraldehyde3-phosphate + D-Ribulose5-phosphate → 3 H2O + Phosphate + Pyridoxal phosphate + L-Glutamate + H+  (cytosol)

Genes: CALNI_RS07260, CALNI_RS08045, CALNI_RS03855, CALNI_RS06205